AGORA2 Escherichia coli P0302293 4: Heme synthesis
Organism: Escherichia coli P0302293 4
9 reactions and 8 genes.

1. Ferrochelatase, Cytosol (FCLTc)
   Fe2+ + Protoporphyrin → 2 H+ + Protoheme  (cytosol)
   Genes: ECP03022934_RS04060

2. Heme O synthase (HEMEOS), EC 2.5.1.-
   Farnesyl diphosphate + H2O + Protoheme → Heme O + Diphosphate  (cytosol)
   Genes: ECP03022934_RS03820

3. glutamate-1-semialdehyde aminotransferase (G1SAT), EC 5.4.3.8
   L-Glutamate 1-semialdehyde ⇌ 5-Amino-4-oxopentanoate  (cytosol)
   Genes: ECP03022934_RS02175

4. Porphobilinogen Synthase (PPBNGS), EC 4.2.1.24
   2 5-Amino-4-oxopentanoate → 2 H2O + H+ + Porphobilinogen  (cytosol)
   Genes: ECP03022934_RS03515

5. Hydroxymethylbilane Synthase (HMBS), EC 2.5.1.61, 4.3.1.8
   H2O + 4 Porphobilinogen → Hydroxymethylbilane + 4 Ammonium  (cytosol)
   Genes: ECP03022934_RS23210

6. Uroporphyrinogen-Iii Synthase (UPP3S), EC 4.2.1.75
   Hydroxymethylbilane → H2O + Uroporphyrinogen III  (cytosol)
   Genes: ECP03022934_RS23205

7. Uroporphyrinogen Decarboxylase (Uroporphyrinogen Iii) (UPPDC1), EC 4.1.1.37
   4 H+ + Uroporphyrinogen III → 4 CO2 + Coproporphyrinogen III  (cytosol)
   Genes: ECP03022934_RS24180

8. Coproporphyrinogen Oxidase (O2 Required) (CPPPGO), EC 1.3.3.3
   Coproporphyrinogen III + 2 H+ + O2 → 2 CO2 + 2 H2O + Protoporphyrinogen IX  (cytosol)
   Genes: ECP03022934_RS15090

9. uroporphyrinogen decarboxylase (uroporphyrinogen I) (UPPDC2b), EC 4.1.1.37
   UroporphyrinogenI + 4 H+ → 4 CO2 + Coproporphyrinogen I  (cytosol)
   Genes: ECP03022934_RS24180